AGORA2 Escherichia coli P0304816 15: Starch and sucrose metabolism
Organism: Escherichia coli P0304816 15
20 reactions and 14 genes.

reaction | equation | compartment | EC | gene rule | PMID
AMALT1: Amylomaltase (maltotriose) | Maltose + maltotriose -> D-glucose + Maltotetraose | cytosol | 2.4.1.25 | ECP030481615_RS18585 | -
MLTP4: Maltose phosphorylase | Maltose + hydrogenphosphate <-> beta D-Glucose 1-phosphate + D-glucose | cytosol | 2.4.1.8 | ECP030481615_RS07430 and ECP030481615_RS07430 | -
TREGLUDR2: alpha,alpha-Trehalose:orthophosphate beta-D-glucosyltransferase | hydrogenphosphate + Trehalose <-> beta D-Glucose 1-phosphate + D-glucose | cytosol | 2.4.1.64 | ECP030481615_RS07430 and ECP030481615_RS07430 | -
AMALT2: Amylomaltase (maltotetraose) | Maltose + Maltotetraose -> D-glucose + maltopentaose | cytosol | 2.4.1.25 | ECP030481615_RS18585 | -
AMALT3: Amylomaltase (maltopentaose) | Maltose + maltopentaose -> D-glucose + Maltohexaose | cytosol | 2.4.1.25 | ECP030481615_RS18585 | -
AMALT4: Amylomaltase (maltohexaose) | Maltose + Maltohexaose -> D-glucose + maltoheptaose | cytosol | 2.4.1.25 | ECP030481615_RS18585 | -
MLTP3: Maltodextrin phosphorylase (maltoheptaose) | maltoheptaose + hydrogenphosphate <-> D-Glucose 1-phosphate + Maltohexaose | cytosol | 2.4.1.1 | ECP030481615_RS18590 | -
MLTP1: Maltodextrin phosphorylase (maltopentaose) | maltopentaose + hydrogenphosphate <-> D-Glucose 1-phosphate + Maltotetraose | cytosol | 2.4.1.1 | ECP030481615_RS18590 | -
MLTP2: Maltodextrin phosphorylase (maltohexaose) | Maltohexaose + hydrogenphosphate <-> D-Glucose 1-phosphate + maltopentaose | cytosol | 2.4.1.1 | ECP030481615_RS18590 | -
BGLAr: 1,4-beta-D-Glucan glucohydrolase, reversible | cellobiose + Water <-> 2 beta D-glucose | cytosol | 3.2.1.21 | ECP030481615_RS11515 | -
GLCS1: glycogen synthase (ADPGlc) | ADP alpha-D-glucoside(2-) -> ADP + Glycogen + proton | cytosol | 2.4.1.21 | ECP030481615_RS18660 | -
GLCP: glycogen phosphorylase | Glycogen + hydrogenphosphate -> D-Glucose 1-phosphate | cytosol | - | ECP030481615_RS18590 or ECP030481615_RS18655 | -
MALT: Alpha-Glucosidase | Water + Maltose -> 2 D-glucose | cytosol | 3.2.1.20 | ECP030481615_RS02050 | -
MALT6PH: maltose-6-phosphate hydrolase | Water + Maltose 6-phosphate -> D-Glucose 6-phosphate + D-glucose | cytosol | 3.2.1.122 | - | -
TRE6PS: alpha,alpha-trehalose-phosphate synthase (UDP-forming) | D-Glucose 6-phosphate + UDPglucose -> proton + alpha,alpha-Trehalose 6-phosphate + UDP | cytosol | 2.4.1.15 | ECP030481615_RS10350 | -
TRE6PH: trehalose-6-phosphate hydrolase | Water + alpha,alpha-Trehalose 6-phosphate -> D-Glucose 6-phosphate + D-glucose | cytosol | 3.2.1.93 | ECP030481615_RS23015 | -
TRE6PP: trehalose-phosphatase | Water + alpha,alpha-Trehalose 6-phosphate -> hydrogenphosphate + Trehalose | cytosol | 3.1.3.12 | ECP030481615_RS10355 | -
TREH: Alpha, Alpha-Trehalase | Water + Trehalose -> 2 D-glucose | cytosol | 3.2.1.28 | ECP030481615_RS06780 or ECP030481615_RS19130 | -
MALTATr: maltose O-acetyltransferase | Acetyl-CoA + Maltose <-> Acetyl-maltose + Coenzyme A | cytosol | 2.3.1.79 | ECP030481615_RS02350 | -
UDPGP: UDPglucose Pyrophosphohydrolase | Water + UDPglucose -> D-Glucose 1-phosphate + 2 proton + UMP | cytosol | 3.6.1.45, 3.6.1.8, 3.6.1.9 | ECP030481615_RS02460 | -

Genes: ECP030481615_RS18585, ECP030481615_RS11515, ECP030481615_RS18590, ECP030481615_RS18655, ECP030481615_RS18660, ECP030481615_RS02050, ECP030481615_RS02350, ECP030481615_RS07430, ECP030481615_RS23015, ECP030481615_RS10355, ECP030481615_RS10350, ECP030481615_RS06780, ECP030481615_RS19130, ECP030481615_RS02460